# Carbon metabolism - Lactococcus lactis subsp. cremoris UC509.9
KEGG pathway lli01200
Organism: Lactococcus lactis subsp. cremoris UC509.9 (Prokaryotes > Bacteria > Bacilli > Lactococcus)
Derived from the reference map by orthology, which does not show that the pathway is active here.
Class: Pathway map

Carbon metabolism is the most basic aspect of life. This map presents an overall view of central carbon metabolism, where the number of carbons is shown for each compound denoted by a circle, excluding a cofactor (CoA, CoM, THF, or THMPT) that is replaced by an asterisk. The map contains carbon utilization pathways of glycolysis (map00010), pentose phosphate pathway (map00030), and citrate cycle (map00020), and six known carbon fixation pathways (map00710 and map00720) as well as some pathways of methane metabolism (map00680). The six carbon fixation pathways are: (1) reductive pentose phosphate cycle (Calvin cycle) in plants and cyanobacteria that perform oxygenic photosynthesis, (2) reductive citrate cycle in photosynthetic green sulfur bacteria and some chemolithoautotrophs, (3) 3-hydroxypropionate bi-cycle in photosynthetic green nonsulfur bacteria, two variants of 4-hydroxybutyrate pathways in Crenarchaeota called (4) hydroxypropionate-hydroxybutyrate cycle and (5) dicarboxylate-hydroxybutyrate cycle, and (6) reductive acetyl-CoA pathway in methanogenic bacteria.

## Glycolysis (Embden-Meyerhof pathway), glucose => pyruvate (module M00001, complete in this genome)
1. alpha-D-Glucose => alpha-D-Glucose 6-phosphate. ATP + alpha-D-Glucose <=> ADP + alpha-D-Glucose 6-phosphate (R01786, EC 2.7.1.2). Catalysed by glucokinase: glk (uc509_1996).
2. alpha-D-Glucose 6-phosphate <=> D-Fructose 6-phosphate (R13199, EC 5.3.1.9). Catalysed by glucose-6-phosphate isomerase: pgi (uc509_2145).
3. D-Fructose 6-phosphate => D-Fructose 1,6-bisphosphate. ATP + D-Fructose 6-phosphate <=> ADP + D-Fructose 1,6-bisphosphate (R00756, EC 2.7.1.11). Catalysed by 6-phosphofructokinase 1: pfk (uc509_1348).
4. D-Fructose 1,6-bisphosphate <=> Glycerone phosphate + D-Glyceraldehyde 3-phosphate (R01068, EC 4.1.2.13). Catalysed by fructose-bisphosphate aldolase, class II: fbaA (uc509_1883).
5. Glycerone phosphate <=> D-Glyceraldehyde 3-phosphate. D-Glyceraldehyde 3-phosphate <=> Glycerone phosphate (R01015, EC 5.3.1.1). Catalysed by triosephosphate isomerase (TIM): tpiA (uc509_1144).
6. D-Glyceraldehyde 3-phosphate <=> 3-Phospho-D-glyceroyl phosphate. D-Glyceraldehyde 3-phosphate + Orthophosphate + NAD+ <=> 3-Phospho-D-glyceroyl phosphate + NADH + H+ (R01061, EC 1.2.1.12). Catalysed by glyceraldehyde 3-phosphate dehydrogenase (phosphorylating): gapA (uc509_2221).
7. 3-Phospho-D-glyceroyl phosphate <=> 3-Phospho-D-glycerate. ATP + 3-Phospho-D-glycerate <=> ADP + 3-Phospho-D-glyceroyl phosphate (R01512, EC 2.7.2.3). Catalysed by phosphoglycerate kinase: pgk (uc509_0247).
8. 3-Phospho-D-glycerate <=> 2-Phospho-D-glycerate. 2-Phospho-D-glycerate <=> 3-Phospho-D-glycerate (R01518, EC 5.4.2.11). Catalysed by 2,3-bisphosphoglycerate-dependent phosphoglycerate mutase: gpmA (uc509_0353), uc509_1659.
9. 2-Phospho-D-glycerate <=> Phosphoenolpyruvate. 2-Phospho-D-glycerate <=> Phosphoenolpyruvate + H2O (R00658, EC 4.2.1.11). Catalysed by enolase 1/2/3: eno (uc509_0278), eno (uc509_0652).
10. Phosphoenolpyruvate => Pyruvate. ATP + Pyruvate <=> ADP + Phosphoenolpyruvate (R00200, EC 2.7.1.40). Catalysed by pyruvate kinase: pyk (uc509_1347).

## Pentose phosphate pathway, oxidative phase, glucose-6P => ribulose-5P (module M00006, complete in this genome)
1. beta-D-Glucose 6-phosphate => D-Glucono-1,5-lactone 6-phosphate. beta-D-Glucose 6-phosphate + NADP+ <=> D-Glucono-1,5-lactone 6-phosphate + NADPH + H+ (R02736, EC 1.1.1.363, 1.1.1.49). Catalysed by glucose-6-phosphate 1-dehydrogenase: uc509_2193. Alternatively: beta-D-Glucose 6-phosphate + NAD+ <=> D-Glucono-1,5-lactone 6-phosphate + NADH + H+ (R10907, EC 1.1.1.363). Catalysed by glucose-6-phosphate 1-dehydrogenase: uc509_2193.
2. D-Glucono-1,5-lactone 6-phosphate => 6-Phospho-D-gluconate. D-Glucono-1,5-lactone 6-phosphate + H2O <=> 6-Phospho-D-gluconate (R02035, EC 3.1.1.31). Catalysed by 6-phosphogluconolactonase: uc509_2131.
3. 6-Phospho-D-gluconate => D-Ribulose 5-phosphate. 6-Phospho-D-gluconate + NADP+ <=> D-Ribulose 5-phosphate + CO2 + NADPH + H+ (R01528, EC 1.1.1.44). Catalysed by 6-phosphogluconate dehydrogenase: gnd (uc509_0628), gntZ (uc509_2164). Alternatively: 6-Phospho-D-gluconate + NAD+ <=> D-Ribulose 5-phosphate + CO2 + NADH + H+ (R10221, EC 1.1.1.343). Catalysed by 6-phosphogluconate dehydrogenase: gnd, gntZ.

## Serine biosynthesis, glycerate-3P => serine (module M00020, complete in this genome)
1. 3-Phospho-D-glycerate => 3-Phosphonooxypyruvate. 3-Phospho-D-glycerate + NAD+ <=> 3-Phosphonooxypyruvate + NADH + H+ (R01513, EC 1.1.1.95). Catalysed by D-3-phosphoglycerate dehydrogenase / 2-oxoglutarate reductase: serA (uc509_0605).
2. 3-Phosphonooxypyruvate => O-Phospho-L-serine. O-Phospho-L-serine + 2-Oxoglutarate <=> 3-Phosphonooxypyruvate + L-Glutamate (R04173, EC 2.6.1.52). Catalysed by phosphoserine aminotransferase: serC (uc509_0604).
3. O-Phospho-L-serine => L-Serine. O-Phospho-L-serine + H2O <=> L-Serine + Orthophosphate (R00582, EC 3.1.3.3). Catalysed by phosphoserine phosphatase: serB (uc509_0606).

## Pyruvate oxidation, pyruvate => acetyl-CoA (module M00307, complete in this genome)
1. Pyruvate + Thiamin diphosphate => 2-(alpha-Hydroxyethyl)thiamine diphosphate. Pyruvate + Thiamin diphosphate <=> 2-(alpha-Hydroxyethyl)thiamine diphosphate + CO2 (R00014, EC 1.2.4.1). Catalysed by pyruvate dehydrogenase E1 component subunit alpha: pdhA (uc509_0034); pyruvate dehydrogenase E1 component subunit beta: pdhB (uc509_0033).
2. 2-(alpha-Hydroxyethyl)thiamine diphosphate + Enzyme N6-(lipoyl)lysine <=> [Dihydrolipoyllysine-residue acetyltransferase] S-acetyldihydrolipoyllysine + Thiamin diphosphate (R03270, EC 1.2.4.1). Catalysed by pyruvate dehydrogenase E1 component subunit alpha: pdhA; pyruvate dehydrogenase E1 component subunit beta: pdhB.
3. [Dihydrolipoyllysine-residue acetyltransferase] S-acetyldihydrolipoyllysine => Acetyl-CoA + Enzyme N6-(dihydrolipoyl)lysine. Acetyl-CoA + Enzyme N6-(dihydrolipoyl)lysine <=> CoA + [Dihydrolipoyllysine-residue acetyltransferase] S-acetyldihydrolipoyllysine (R02569, EC 2.3.1.12). Catalysed by pyruvate dehydrogenase E2 component (dihydrolipoyllysine-residue acetyltransferase): pdhC (uc509_0032).
  Alternative to steps 1-3: Pyruvate => Acetyl-CoA. Pyruvate + CoA + NAD+ <=> Acetyl-CoA + CO2 + NADH + H+ (R00209, EC 1.2.1.104). Catalysed by pyruvate dehydrogenase E1 component subunit alpha: pdhA; pyruvate dehydrogenase E1 component subunit beta: pdhB; dihydrolipoyl dehydrogenase: pdhD (uc509_0031); pyruvate dehydrogenase E2 component (dihydrolipoyllysine-residue acetyltransferase): pdhC. Alternatively: 2 Reduced ferredoxin + Acetyl-CoA + CO2 + 2 H+ <=> 2 Oxidized ferredoxin + Pyruvate + CoA (R01196, EC 1.2.7.1). Catalysed by pyruvate-ferredoxin/flavodoxin oxidoreductase: nifJ (uc509_0455). Alternatively: Pyruvate + CoA + Oxidized flavodoxin <=> Acetyl-CoA + CO2 + Reduced flavodoxin (R10866, EC 1.2.8.1). Catalysed by pyruvate-ferredoxin/flavodoxin oxidoreductase: nifJ.
4. Enzyme N6-(dihydrolipoyl)lysine => Enzyme N6-(lipoyl)lysine. Enzyme N6-(dihydrolipoyl)lysine + NAD+ <=> Enzyme N6-(lipoyl)lysine + NADH + H+ (R07618, EC 1.8.1.4). Catalysed by dihydrolipoyl dehydrogenase: pdhD.

## Cysteine biosynthesis, serine => cysteine (module M00021, complete in this genome)
1. L-Serine => O-Acetyl-L-serine. L-Serine + Acetyl-CoA <=> O-Acetyl-L-serine + CoA (R00586, EC 2.3.1.30). Catalysed by serine O-acetyltransferase: cysE (uc509_1811).
2. O-Acetyl-L-serine + Hydrogen sulfide => L-Cysteine. O-Acetyl-L-serine + Hydrogen sulfide <=> L-Cysteine + Acetate (R00897, EC 2.5.1.47). Catalysed by cysteine synthase: uc509_0539, cysK (uc509_0795).

## Phosphate acetyltransferase-acetate kinase pathway, acetyl-CoA => acetate (module M00579, complete in this genome)
1. Acetyl-CoA <=> Acetyl phosphate. Acetyl-CoA + Orthophosphate <=> CoA + Acetyl phosphate (R00230, EC 2.3.1.8). Catalysed by phosphate acetyltransferase: eutD (uc509_1611).
2. Acetyl phosphate <=> Acetate. ATP + Acetate <=> ADP + Acetyl phosphate (R00315, EC 2.7.2.1). Catalysed by acetate kinase: ackA2 (uc509_1981), ackA1 (uc509_1982).

## Pentose phosphate pathway (Pentose phosphate cycle) (module M00004, partly present)
1. beta-D-Glucose 6-phosphate => D-Glucono-1,5-lactone 6-phosphate. Reaction R02736 (uc509_2193), as in step 1 of module M00006. Alternatively: Reaction R10907 (uc509_2193), as in step 1 of module M00006.
2. D-Glucono-1,5-lactone 6-phosphate => 6-Phospho-D-gluconate. Reaction R02035 (uc509_2131), as in step 2 of module M00006.
3. 6-Phospho-D-gluconate => D-Ribulose 5-phosphate. Reaction R01528 (gnd, gntZ), as in step 3 of module M00006. Alternatively: Reaction R10221 (gnd, gntZ), as in step 3 of module M00006.
4. D-Ribulose 5-phosphate <=> D-Xylulose 5-phosphate (R01529, EC 5.1.3.1). Catalysed by ribulose-phosphate 3-epimerase: rpe2 (uc509_1499), rpe2 (uc509_1901).
5. From the product of step 3: D-Ribulose 5-phosphate <=> D-Ribose 5-phosphate. D-Ribose 5-phosphate <=> D-Ribulose 5-phosphate (R01056, EC 5.3.1.6). Catalysed by ribose 5-phosphate isomerase A: rpiA (uc509_2204); ribose 5-phosphate isomerase B: rpiB (uc509_1498).
6. D-Ribose 5-phosphate + D-Xylulose 5-phosphate <=> Sedoheptulose 7-phosphate + D-Glyceraldehyde 3-phosphate. Sedoheptulose 7-phosphate + D-Glyceraldehyde 3-phosphate <=> D-Ribose 5-phosphate + D-Xylulose 5-phosphate (R01641, EC 2.2.1.1). Catalysed by transketolase: tkt (uc509_1571).
7. Sedoheptulose 7-phosphate + D-Glyceraldehyde 3-phosphate <=> D-Erythrose 4-phosphate + D-Fructose 6-phosphate. Reaction R08575. No gene is listed for this step.
8. D-Erythrose 4-phosphate + D-Xylulose 5-phosphate <=> D-Fructose 6-phosphate + D-Glyceraldehyde 3-phosphate. D-Fructose 6-phosphate + D-Glyceraldehyde 3-phosphate <=> D-Erythrose 4-phosphate + D-Xylulose 5-phosphate (R01067, EC 2.2.1.1). Catalysed by transketolase: tkt.
9. D-Fructose 6-phosphate <=> alpha-D-Glucose 6-phosphate. Reaction R13199 (pgi), as in step 2 of module M00001.
10. alpha-D-Glucose 6-phosphate <=> beta-D-Glucose 6-phosphate (R02739, EC 5.3.1.9). Catalysed by glucose-6-phosphate isomerase: pgi.

## Citrate cycle, first carbon oxidation, oxaloacetate => 2-oxoglutarate (module M00010, partly present)
1. Oxaloacetate + Acetyl-CoA <=> Citrate. Reaction R00351. No gene is listed for this step.
2. Citrate => Isocitrate. Citrate <=> cis-Aconitate + H2O (R01325, EC 4.2.1.3). Catalysed by aconitate hydratase A / 2-methylisocitrate dehydratase: citB (uc509_0665). Then: Isocitrate <=> cis-Aconitate + H2O (R01900, EC 4.2.1.3). Catalysed by aconitate hydratase A / 2-methylisocitrate dehydratase: citB. Alternatively: Citrate <=> Isocitrate (R01324, EC 4.2.1.3). Catalysed by aconitate hydratase A / 2-methylisocitrate dehydratase: citB.
3. Isocitrate => 2-Oxoglutarate. Isocitrate + NADP+ <=> Oxalosuccinate + NADPH + H+ (R01899, EC 1.1.1.42). Catalysed by isocitrate dehydrogenase: icd (uc509_0666). Then: Oxalosuccinate <=> 2-Oxoglutarate + CO2 (R00268, EC 1.1.1.42). Catalysed by isocitrate dehydrogenase: icd. Alternatively: Isocitrate + NADP+ <=> 2-Oxoglutarate + CO2 + NADPH + H+ (R00267, EC 1.1.1.42). Catalysed by isocitrate dehydrogenase: icd.

## Further reactions
  Acetyl-CoA => Malonyl-CoA. ATP + Acetyl-CoA + HCO3- <=> ADP + Orthophosphate + Malonyl-CoA (R00742, EC 6.4.1.2). Catalysed by acetyl-CoA carboxylase, biotin carboxylase subunit: accC (uc509_0791); acetyl-CoA carboxylase carboxyl transferase subunit alpha: accA (uc509_0793); acetyl-CoA carboxylase carboxyl transferase subunit beta: accD (uc509_0792); acetyl-CoA carboxylase biotin carboxyl carrier protein: accB (uc509_0789).
  Acetoacetyl-CoA <=> Acetyl-CoA. 2 Acetyl-CoA <=> CoA + Acetoacetyl-CoA (R00238, EC 2.3.1.9). Catalysed by acetyl-CoA C-acetyltransferase: thiL (uc509_1526).
  D-Erythrose 4-phosphate + Glycerone phosphate => Sedoheptulose 1,7-bisphosphate. Sedoheptulose 1,7-bisphosphate <=> Glycerone phosphate + D-Erythrose 4-phosphate (R01829, EC 4.1.2.13). Catalysed by fructose-bisphosphate aldolase, class II: fbaA.
  Pyruvate => Oxaloacetate. ATP + Pyruvate + HCO3- <=> ADP + Orthophosphate + Oxaloacetate (R00344, EC 6.4.1.1). Catalysed by pyruvate carboxylase: pycA (uc509_0663).
  Glycine => L-Serine. 5,10-Methylenetetrahydrofolate + Glycine + H2O <=> Tetrahydrofolate + L-Serine (R00945, EC 2.1.2.1). Catalysed by glycine hydroxymethyltransferase: glyA (uc509_0602).
  Glycine => Ammonia. Glycine + Tetrahydrofolate + NAD+ <=> 5,10-Methylenetetrahydrofolate + Ammonia + CO2 + NADH + H+ (R01221, EC 1.4.1.27). Catalysed by dihydrolipoyl dehydrogenase: pdhD.
  Formate + Tetrahydrofolate => 10-Formyltetrahydrofolate. Tetrahydrofolate + Formate + ATP <=> ADP + Orthophosphate + 10-Formyltetrahydrofolate (R00943, EC 6.3.4.3). Catalysed by formate--tetrahydrofolate ligase: fhs (uc509_0971).
  10-Formyltetrahydrofolate => 5,10-Methenyltetrahydrofolate. 5,10-Methenyltetrahydrofolate + H2O <=> 10-Formyltetrahydrofolate + H+ (R01655, EC 3.5.4.9). Catalysed by methylenetetrahydrofolate dehydrogenase (NADP+) / methenyltetrahydrofolate cyclohydrolase: folD (uc509_0884).
  5,10-Methenyltetrahydrofolate => 5,10-Methylenetetrahydrofolate. 5,10-Methylenetetrahydrofolate + NADP+ <=> 5,10-Methenyltetrahydrofolate + NADPH (R01220, EC 1.5.1.5). Catalysed by methylenetetrahydrofolate dehydrogenase (NADP+) / methenyltetrahydrofolate cyclohydrolase: folD.
  5,10-Methylenetetrahydrofolate => 5-Methyltetrahydrofolate. 5-Methyltetrahydrofolate + NAD+ <=> 5,10-Methylenetetrahydrofolate + NADH + H+ (R07168, EC 1.5.1.54). Catalysed by methylenetetrahydrofolate reductase (NADH): metF (uc509_1259).
  2-Dehydro-3-deoxy-6-phospho-D-gluconate <=> D-Glyceraldehyde 3-phosphate + Pyruvate (R05605, EC 4.1.2.14). Catalysed by 2-dehydro-3-deoxyphosphogluconate aldolase / (4S)-4-hydroxy-2-oxoglutarate aldolase: kdgA (uc509_1575).
  Dihydrolipoylprotein => Lipoylprotein. Dihydrolipoylprotein + NAD+ <=> Lipoylprotein + NADH + H+ (R03815, EC 1.8.1.4). Catalysed by dihydrolipoyl dehydrogenase: pdhD.
  D-Ribose 5-phosphate <=> 5-Phospho-alpha-D-ribose 1-diphosphate. ATP + D-Ribose 5-phosphate <=> AMP + 5-Phospho-alpha-D-ribose 1-diphosphate (R01049, EC 2.7.6.1). Catalysed by ribose-phosphate pyrophosphokinase: prsA (uc509_0833), prsA (uc509_1815).
  (Z)-But-2-ene-1,2,3-tricarboxylate <=> (2S,3R)-3-Hydroxybutane-1,2,3-tricarboxylate. (2S,3R)-3-Hydroxybutane-1,2,3-tricarboxylate <=> (Z)-But-2-ene-1,2,3-tricarboxylate + H2O (R04425, EC 4.2.1.99). Catalysed by aconitate hydratase A / 2-methylisocitrate dehydratase: citB.
  2-Oxoglutarate => Succinyl-CoA. 2-Oxoglutarate + CoA + NAD+ <=> Succinyl-CoA + CO2 + NADH + H+ (R08549, EC 1.2.1.105). Catalysed by dihydrolipoyl dehydrogenase: pdhD.
  alpha-D-Glucose 6-phosphate <=> beta-D-Fructose 6-phosphate (R02740, EC 5.3.1.9). Catalysed by glucose-6-phosphate isomerase: pgi.
  L-Serine => Ammonia + Pyruvate. L-Serine <=> Pyruvate + Ammonia (R00220, EC 4.3.1.17, 4.3.1.19). Catalysed by L-serine dehydratase: sdaB (uc509_0845), sdaA (uc509_0846); threonine dehydratase: ilvA (uc509_1243).
  Ammonia => Carbamoyl phosphate. ATP + Ammonia + HCO3- <=> ADP + Carbamoyl phosphate + H2O (R00150, EC 2.7.2.2). Catalysed by carbamate kinase: arcC2 (uc509_2006).
  D-Gluconic acid => 6-Phospho-D-gluconate. ATP + D-Gluconic acid <=> ADP + 6-Phospho-D-gluconate (R01737, EC 2.7.1.12). Catalysed by gluconokinase: gntK (uc509_2163).

## Modules complete in this genome
  Serine biosynthesis, glycerate-3P => serine (M00020)
  Cysteine biosynthesis, serine => cysteine (M00021)
  Glycolysis, core module involving three-carbon compounds (M00002)
  PRPP biosynthesis, ribose-5P => PRPP (M00005)
  Pentose phosphate pathway, oxidative phase, glucose-6P => ribulose-5P (M00006)
  Glycolysis (Embden-Meyerhof pathway), glucose => pyruvate (M00001)
  Phosphate acetyltransferase-acetate kinase pathway, acetyl-CoA => acetate (M00579)
  Pyruvate oxidation, pyruvate => acetyl-CoA (M00307)
